Nucleotide Salvage Pathway in Klebsiella pneumoniae subsp. pneumoniae MGH 78578
Subsystem of model (mjenior/Klebsiella_2021), a genome-scale metabolic model of Klebsiella pneumoniae subsp. pneumoniae MGH 78578. It holds 23 reactions and 18 genes.
The model file names no subsystems; reactions are grouped by the subsystem or pathway that their identifiers have in BiGG, VMH, KEGG or MetaCyc, so a group may be only a fragment of its pathway.

reaction | equation | compartment | EC | gene rule | PMID
ADNK1: Adenosine kinase | Adenosine + ATP C10H12N5O13P3 -> ADP C10H12N5O10P2 + AMP C10H12N5O7P + H+ | cytosol | 2.7.1.74, 2.7.1.20 | adk [KPN_00456] | -
ADA: Adenosine deaminase | Adenosine + H2O + H+ -> Inosine + Ammonium | cytosol | 3.5.4.4 | add [KPN_01958] | -
INSK: Insosine kinase | ATP C10H12N5O13P3 + Inosine -> ADP C10H12N5O10P2 + H+ + IMP C10H11N4O8P | cytosol | 2.7.1.73 | gsk [KPN_00458] | -
ADK1: Adenylate kinase | AMP C10H12N5O7P + ATP C10H12N5O13P3 -> 2 ADP C10H12N5O10P2 | cytosol | 2.7.4.3 | adk [KPN_00456] | -
CYTK1: Cytidylate kinase (CMP) | ATP C10H12N5O13P3 + CMP C9H12N3O8P -> ADP C10H12N5O10P2 + CDP C9H12N3O11P2 | cytosol | 2.7.4.25, 2.7.4.14 | cmk [KPN_00937] | -
NDPK3: Nucleoside-diphosphate kinase (ATP:CDP) | ATP C10H12N5O13P3 + CDP C9H12N3O11P2 -> ADP C10H12N5O10P2 + CTP C9H12N3O14P3 | cytosol | 2.7.4.6 | ndk [KPN_02848] or adk [KPN_00456] | -
RNDR3: Ribonucleoside-diphosphate reductase (CDP) | CDP C9H12N3O11P2 + Reduced thioredoxin -> DCDP C9H12N3O10P2 + H2O + Oxidized thioredoxin | cytosol | 1.17.4.1 | (nrdA [KPN_02642] and nrdB [KPN_02643] and trxC [KPN_02905]) or (nrdA [KPN_02642] and trxA [KPN_04282] and nrdB [KPN_02643]) | -
NDPK7: Nucleoside-diphosphate kinase (ATP:dCDP) | ATP C10H12N5O13P3 + DCDP C9H12N3O10P2 -> ADP C10H12N5O10P2 + DCTP C9H12N3O13P3 | cytosol | 2.7.4.6 | ndk [KPN_02848] or adk [KPN_00456] | -
DCYTD: Deoxycytidine deaminase | Deoxycytidine + H2O + H+ -> Deoxyuridine + Ammonium | cytosol | 3.5.4.5 | cdd [KPN_02584] | -
DURIK1: Deoxyuridine kinase (ATP:Deoxyuridine) | ATP C10H12N5O13P3 + Deoxyuridine -> ADP C10H12N5O10P2 + DUMP C9H11N2O8P + H+ | cytosol | 2.7.1.145, 2.7.1.21 | tdk [KPN_02200] | -
TMDS: Thymidylate synthase | DUMP C9H11N2O8P + 5,10-Methylenetetrahydrofolate -> 7,8-Dihydrofolate + DTMP C10H13N2O8P | cytosol | 2.1.1.45 | thyA [KPN_03236] | -
DTMPK: DTMP kinase | ATP C10H12N5O13P3 + DTMP C10H13N2O8P -> ADP C10H12N5O10P2 + DTDP C10H13N2O11P2 | cytosol | 2.7.4.13, 2.7.4.12, 2.7.4.9 | tmk [KPN_01096] | -
NDPK4: Nucleoside-diphosphate kinase (ATP:dTDP) | ATP C10H12N5O13P3 + DTDP C10H13N2O11P2 -> ADP C10H12N5O10P2 + DTTP C10H13N2O14P3 | cytosol | 2.7.4.6 | adk [KPN_00456] or ndk [KPN_02848] | -
DURIPP: Deoxyuridine phosphorylase | Deoxyuridine + Phosphate <-> 2-Deoxy-D-ribose 1-phosphate + Uracil | cytosol | 2.4.2.3, 2.4.2.1, 2.4.2.4, 2.4.2.2 | deoD [KPN_04840] or deoA [KPN_04838] | -
UPPRT: Uracil phosphoribosyltransferase | 5-Phospho-alpha-D-ribose 1-diphosphate + Uracil -> Diphosphate + UMP C9H11N2O9P | cytosol | 2.4.2.9 | upp [KPN_02821] | -
UMPK: UMP kinase | ATP C10H12N5O13P3 + UMP C9H11N2O9P -> ADP C10H12N5O10P2 + UDP C9H11N2O12P2 | cytosol | 2.7.4.4, 2.7.4.22, 2.7.4.14 | cmk [KPN_00937] or pyrH [KPN_00184] | -
NDPK2: Nucleoside-diphosphate kinase (ATP:UDP) | ATP C10H12N5O13P3 + UDP C9H11N2O12P2 -> ADP C10H12N5O10P2 + UTP C9H11N2O15P3 | cytosol | 2.7.4.6 | adk [KPN_00456] or ndk [KPN_02848] | -
GK1: Guanylate kinase (GMP:ATP) | ATP C10H12N5O13P3 + GMP C10H12N5O8P -> ADP C10H12N5O10P2 + GDP C10H12N5O11P2 | cytosol | 2.7.4.8 | gmk [KPN_03996] | -
NDPK1: Nucleoside-diphosphate kinase (ATP:GDP) | ATP C10H12N5O13P3 + GDP C10H12N5O11P2 -> ADP C10H12N5O10P2 + GTP C10H12N5O14P3 | cytosol | 2.7.4.6 | ndk [KPN_02848] or adk [KPN_00456] | -
RNDR1: Ribonucleoside-diphosphate reductase (ADP) | ADP C10H12N5O10P2 + Reduced thioredoxin -> DADP C10H12N5O9P2 + H2O + Oxidized thioredoxin | cytosol | 1.17.4.1 | (nrdA [KPN_02642] and trxA [KPN_04282] and nrdB [KPN_02643]) or (nrdA [KPN_02642] and nrdB [KPN_02643] and trxC [KPN_02905]) | -
NDPK8: Nucleoside-diphosphate kinase (ATP:dADP) | ATP C10H12N5O13P3 + DADP C10H12N5O9P2 -> ADP C10H12N5O10P2 + DATP C10H12N5O12P3 | cytosol | 2.7.4.6 | ndk [KPN_02848] or adk [KPN_00456] | -
RNDR2: Ribonucleoside-diphosphate reductase (GDP) | GDP C10H12N5O11P2 + Reduced thioredoxin -> DGDP C10H12N5O10P2 + H2O + Oxidized thioredoxin | cytosol | 1.17.4.1 | (nrdA [KPN_02642] and nrdB [KPN_02643] and trxC [KPN_02905]) or (nrdA [KPN_02642] and trxA [KPN_04282] and nrdB [KPN_02643]) | -
NDPK5: Nucleoside-diphosphate kinase (ATP:dGDP) | ATP C10H12N5O13P3 + DGDP C10H12N5O10P2 -> ADP C10H12N5O10P2 + DGTP C10H12N5O13P3 | cytosol | 2.7.4.6 | adk [KPN_00456] or ndk [KPN_02848] | -